5-aminoimidazole ribonucleotide biosynthesis I in Stanieria cyanosphaera
Subsystem of Stanieria-Cyanosphaera (paromita98/RECONSTRUCTION-OF-GENOME-SCALE-METABOLIC-MODEL), a genome-scale metabolic model of Stanieria cyanosphaera. It holds 5 reactions and 5 genes.

reaction | equation | compartment | EC | gene rule | PMID
5-phosphoribosylamine:diphosphate phospho-alpha-D-ribosyltransferase (glutamate-amidating) | H2O + L-Glutamine + PRPP => PPi + H+ + L-Glutamate + 5-Phosphoribosylamine | cytosol | 2.4.2.14 | NC_019748_1_3571971_3570595 | -
5-Phospho-D-ribosylamine:glycine ligase (ADP-forming) | ATP + Glycine + 5-Phosphoribosylamine => Phosphate + H+ + ADP + GAR | cytosol | 6.3.4.13, 6.3.1.3 | NC_019748_1_3641981_3640731 | -
10-Formyltetrahydrofolate:5'-phosphoribosylglycinamide formyltransferase | 10-Formyltetrahydrofolate + GAR <=> H+ + Tetrahydrofolate + N-Formyl-GAR | cytosol | 2.1.2.2 | - | -
5'-Phosphoribosylformylglycinamide:L-glutamine amido-ligase (ADP-forming) | H2O + ATP + L-Glutamine + N-Formyl-GAR => Phosphate + H+ + ADP + L-Glutamate + 5'-Phosphoribosylformylglycinamidine | cytosol | 6.3.5.3 | NC_019748_1_2334683_2334000 and NC_019748_1_3574567_3572288 | -
2-(Formamido)-N1-(5-phosphoribosyl)acetamidine cyclo-ligase (ADP-forming) | ATP + 5'-Phosphoribosylformylglycinamidine => Phosphate + H+ + ADP + AIR | cytosol | 6.3.3.1 | NC_019748_1_4053271_4054266 | -

Genes: NC_019748_1_3571971_3570595, NC_019748_1_3641981_3640731, NC_019748_1_4053271_4054266, NC_019748_1_2334683_2334000, NC_019748_1_3574567_3572288